output_orthofinder_from_sf301 (PaulineGHG/aucomana): pyrimidine deoxyribonucleosides salvage
Organism: an organism or community that the file does not name
4 reactions and 3 genes.

1. cytidine/deoxycytidine deaminase
   H+ + 2'-deoxycytidine + H2O => 2'-deoxyuridine + ammonium  (cytosol)
   Genes: c2675

2. thymidine kinase
   2'-deoxyuridine + ATP => H+ + dUMP + ADP  (cytosol)
   Genes: c1703

3. thymidylate synthetase
   a 5,10-methylenetetrahydrofolate + dUMP => dTMP + a 7,8-dihydrofolate  (cytosol)
   Genes: c3422

4. thymidine kinase
   thymidine + ATP => H+ + dTMP + ADP  (cytosol)
   Genes: c1703